iSbBS512_1146 (pascalaldo/bigg_models_data): Folate Metabolism
Organism: an organism or community that the file does not name
9 reactions and 10 genes.
The model file names no subsystems; reactions are grouped by the subsystem or pathway that their identifiers have in BiGG, VMH, KEGG or MetaCyc, so a group may be only a fragment of its pathway.

reaction | equation | compartment | EC | gene rule | PMID
Glycolaldehyde dehydrogenase | Glycolaldehyde + H2O + NAD+ => Glycolate + 2 H+ + NADH | cytosol | 1.2.1.21 | SbBS512_E1635 | -
Aminomethyltransferase | 5-Formyltetrahydrofolate + H+ => H2O + 5,10-Methenyltetrahydrofolate | cytosol | 2.1.2.10 | SbBS512_E3332 | -
methenyltetrahydrofolate cyclohydrolase | H2O + 5,10-Methenyltetrahydrofolate <=> 10-Formyltetrahydrofolate + H+ | cytosol | 1.5.1.15, 3.5.4.9 | SbBS512_E0445 | -
formyltetrahydrofolate deformylase | 10-Formyltetrahydrofolate + H2O => Formate + H+ + 5,6,7,8-Tetrahydrofolate | cytosol | 3.5.1.10 | SbBS512_E1397 | -
formate-tetrahydrofolate ligase | ATP + Formate + 5,6,7,8-Tetrahydrofolate => 10-Formyltetrahydrofolate + ADP + Phosphate | cytosol | 6.3.4.3 | - | -
Glycine Cleavage System | Glycine + NAD+ + 5,6,7,8-Tetrahydrofolate => CO2 + 5,10-Methylenetetrahydrofolate + NADH + Ammonium | cytosol | 1.4.4.2, 1.8.1.4, 2.1.2.10 | SbBS512_E3325 and SbBS512_E3324 and SbBS512_E3326 and SbBS512_E0109 | -
methylenetetrahydrofolate dehydrogenase (NADP) | 5,10-Methylenetetrahydrofolate + NADP+ <=> 5,10-Methenyltetrahydrofolate + NADPH | cytosol | 1.5.1.5 | SbBS512_E0445 | -
Tetrahydrofolate aminomethyltransferase | H2O + 5,10-Methenyltetrahydrofolate => 5-Formyltetrahydrofolate + H+ | cytosol | 2.1.2.10 | SbBS512_E2916 | -
5,10-methylenetetrahydrofolate reductase (NADH) | 2 H+ + 5,10-Methylenetetrahydrofolate + NADH => 5-Methyltetrahydrofolate + NAD+ | cytosol | 1.5.1.20 | SbBS512_E4428 | -

Genes: SbBS512_E3332, SbBS512_E1397, SbBS512_E1635, SbBS512_E3325, SbBS512_E3324, SbBS512_E3326, SbBS512_E0109, SbBS512_E0445, SbBS512_E4428, SbBS512_E2916